Path2Models BMID000000141364: genome-scale metabolic model of Corynebacterium diphtheriae (strain 31A)
Generated automatically from KEGG and MetaCyc with the SuBliMinaL Toolbox for the Path2Models project (PMID 24180668). The file also holds 1499 placeholder transport steps without genes, one for each metabolite, which are not listed.

The model has 1543 reactions, 2936 metabolites and 1021 genes. Metabolites by compartment: intracellular 1452, extracellular 1451, biomass 33.
The model assigns no subsystems; reactions are grouped by the KEGG pathway of their KEGG reaction, so a group may be only a fragment of its pathway. Arrows are two-way because the pipeline did not curate directions.

Subsystems (reactions, genes):
- Reactions with no subsystem: 636, 314
- Purine metabolism: 80, 94
- Porphyrin and chlorophyll metabolism: 55, 54
- Pyrimidine metabolism: 49, 65
- Fatty acid biosynthesis: 45, 13
- Glycolysis / Gluconeogenesis: 40, 64
- Pyruvate metabolism: 38, 49
- Nicotinate and nicotinamide metabolism: 34, 20
- Cysteine and methionine metabolism: 31, 33
- Arginine and proline metabolism: 30, 33
- Amino sugar and nucleotide sugar metabolism: 29, 44
- Alanine, aspartate and glutamate metabolism: 29, 39
- Phenylalanine, tyrosine and tryptophan biosynthesis: 29, 43
- Glycine, serine and threonine metabolism: 28, 47
- Methane metabolism: 26, 43
- Carbon fixation pathways in prokaryotes: 26, 46
- One carbon pool by folate: 26, 24
- Aminoacyl-tRNA biosynthesis: 25, 49
- Valine, leucine and isoleucine biosynthesis: 24, 22
- Pentose phosphate pathway: 23, 36
- Citrate cycle (TCA cycle): 23, 29
- Starch and sucrose metabolism: 23, 29
- Folate biosynthesis: 22, 21
- Nitrogen metabolism: 21, 23
- Pantothenate and CoA biosynthesis: 20, 29
- Carbon fixation in photosynthetic organisms: 19, 28
- Glyoxylate and dicarboxylate metabolism: 19, 24
- Valine, leucine and isoleucine degradation: 18, 14
- Terpenoid backbone biosynthesis: 17, 21
- Galactose metabolism: 16, 18
- Lysine biosynthesis: 16, 26
- Vitamin B6 metabolism: 16, 9
- Butanoate metabolism: 15, 23
- Peptidoglycan biosynthesis: 15, 21
- Ubiquinone and other terpenoid-quinone biosynthesis: 14, 15
- Phenylalanine metabolism: 14, 13
- Fructose and mannose metabolism: 12, 20
- Glycerophospholipid metabolism: 12, 14
- Riboflavin metabolism: 12, 11
- Thiamine metabolism: 11, 11
- Fatty acid degradation: 10, 20
- Propanoate metabolism: 10, 15
- Histidine metabolism: 10, 22
- Glutathione metabolism: 8, 11
- Biosynthesis of unsaturated fatty acids: 8, 5
- Benzoate degradation: 8, 8
- Glycerolipid metabolism: 8, 9
- Streptomycin biosynthesis: 8, 12
- Biotin metabolism: 8, 11
- Fatty acid elongation: 7, 7
- Tyrosine metabolism: 7, 10
- Selenocompound metabolism: 7, 7
- D-Glutamine and D-glutamate metabolism: 6, 13
- Steroid degradation: 6, 0
- Inositol phosphate metabolism: 5, 7
- Tryptophan metabolism: 5, 6
- Sulfur metabolism: 5, 8
- C5-Branched dibasic acid metabolism: 5, 9
- Pentose and glucuronate interconversions: 4, 7
- Taurine and hypotaurine metabolism: 4, 7
- Polyketide sugar unit biosynthesis: 4, 6
- Lipoic acid metabolism: 4, 2
- alpha-Linolenic acid metabolism: 4, 3
- Cyanoamino acid metabolism: 3, 6
- Glucosinolate biosynthesis: 3, 3
- Butirosin and neomycin biosynthesis: 3, 3
- Xylene degradation: 3, 3
- Styrene degradation: 3, 1
- Carotenoid biosynthesis: 3, 1
- Ascorbate and aldarate metabolism: 2, 3
- Lysine degradation: 2, 4
- Aminobenzoate degradation: 2, 4
- Novobiocin biosynthesis: 2, 5
- Isoquinoline alkaloid biosynthesis: 2, 3
- Tropane, piperidine and pyridine alkaloid biosynthesis: 2, 4
- Caprolactam degradation: 2, 1
- beta-Alanine metabolism: 2, 5
- Phosphonate and phosphinate metabolism: 2, 2
- D-Alanine metabolism: 2, 4
- Arachidonic acid metabolism: 2, 1
- Chloroalkane and chloroalkene degradation: 2, 2
- Naphthalene degradation: 2, 2
- Limonene and pinene degradation: 2, 1
- Retinol metabolism: 2, 2
- Dioxin degradation: 2, 3
- Biosynthesis of siderophore group nonribosomal peptides: 1, 2
- Benzoxazinoid biosynthesis: 1, 4
- Biosynthesis of vancomycin group antibiotics: 1, 2
- Tetracycline biosynthesis: 1, 2
- Aflatoxin biosynthesis: 1, 2
- Biosynthesis of type II polyketide products: 1, 1
- Linoleic acid metabolism: 1, 1
- Zeatin biosynthesis: 1, 1
- Lipopolysaccharide biosynthesis: 1, 2
- N-Glycan biosynthesis: 1, 1
- Biosynthesis of ansamycins: 1, 1
- Geraniol degradation: 1, 1
- Nitrotoluene degradation: 1, 2
- Polycyclic aromatic hydrocarbon degradation: 1, 0
- Toluene degradation: 1, 2

Biomass reaction BIOMASS_REACTION: glycine + L-tyrosine zwitterion + L-aspartate(1-) + L-lysinium(1+) + L-threonine zwitterion + L-isoleucine zwitterion + L-leucine zwitterion + L-valine zwitterion + L-argininium(1+) + L-asparagine zwitterion + glutamate(1-) + L-glutamine zwitterion + L-proline + L-histidine zwitterion + L-alanine zwitterion + L-serine + L-cysteine zwitterion + L-methionine zwitterion + L-phenylalanine + L-tryptophan zwitterion + AMP + GMP(3-) + CMP + UMP(2-) + dAMP + dGMP(2-) + dCMP(2-) + dTMP + glycogen + ATP => ADP + phosphate + biomass